Cardiolipin Biosynthesis CL(13:0/13:0/i-13:0/i-15:0) (SMP0225340, PW227034)

Organism: Homo sapiens
Category: Metabolite Pathway / Metabolic

Summary
Cardiolipin (CL) is an important component of the inner mitochondrial membrane where it constitutes about 20% of the total lipid composition. It is essential for the optimal function of numerous enzymes that are involved in mitochondrial energy metabolism (Wikipedia). Cardiolipin biosynthesis occurs mainly in the mitochondria, but there also exists an alternative synthesis route for CDP-diacylglycerol that takes place in the endoplasmic reticulum. This second route may supplement this pathway. All membrane-localized enzymes are coloured dark green in the image. First, dihydroxyacetone phosphate (or glycerone phosphate) from glycolysis is used by the cytosolic enzyme glycerol-3-phosphate dehydrogenase [NAD(+)] to synthesize sn-glycerol 3-phosphate. Second, the mitochondrial outer membrane enzyme glycerol-3-phosphate acyltransferase esterifies an acyl-group to the sn-1 position of sn-glycerol 3-phosphate to form 1-acyl-sn-glycerol 3-phosphate (lysophosphatidic acid or LPA). Third, the enzyme 1-acyl-sn-glycerol-3-phosphate acyltransferase converts LPA into phosphatidic acid (PA or 1,2-diacyl-sn-glycerol 3-phosphate) by esterifying an acyl-group to the sn-2 position of the glycerol backbone. PA is then transferred to the inner mitochondrial membrane to continue cardiolipin synthesis. Fourth, magnesium-dependent phosphatidate cytidylyltransferase catalyzes the conversion of PA into CDP-diacylglycerol. Fifth, CDP-diacylglycerol--glycerol-3-phosphate 3-phosphatidyltransferase synthesizes phosphatidylglycerophosphate (PGP). Sixth, phosphatidylglycerophosphatase and protein-tyrosine phosphatase dephosphorylates PGP to form phosphatidylglycerol (PG). Last, cardiolipin synthase catalyzes the synthesis of cardiolipin by transferring a phosphatidyl group from a second CDP-diacylglycerol to PG. It requires a divalent metal cation cofactor.

Proteins
Glycerol-3-phosphate dehydrogenase [NAD(+)], cytoplasmic (GPD1, P21695); 1-Acyl-sn-glycerol-3-phosphate acyltransferase epsilon (AGPAT5, Q9NUQ2); Phosphatidate cytidylyltransferase 2 (CDS2, O95674); CDP-diacylglycerol--glycerol-3-phosphate 3-phosphatidyltransferase, mitochondrial (PGS1, Q32NB8); Phosphatidylglycerophosphatase and protein-tyrosine phosphatase 1 (PTPMT1, Q8WUK0); Cardiolipin synthase (CRLS1, Q9UJA2); Glycerol-3-phosphate acyltransferase

Genes in the diagram
GPAM

Metabolites
CDP-DG(i-13:0/i-15:0); Coenzyme A; Cytidine monophosphate; Cytidine triphosphate; Dihydroxyacetone phosphate; Glycerol 3-phosphate; Hydrogen Ion; NAD; NADH; PG(16:0/16:0); Phosphate; Pyrophosphate; Tridecanoyl-CoA; Water

Reactions among these elements
1. Dihydroxyacetone phosphate + NADH => Glycerol 3-phosphate + NAD; enzyme: Glycerol-3-phosphate dehydrogenase [NAD(+)], cytoplasmic (GPD1)

References
PMID 16678169, PMID 21173190, PMID 22409430, PMID 18238778, PMID 24549054, PMID 7772607, PMID 14702039, PMID 17974005